One subsystem of Lactobacillus crispatus strain UMNLC7 (Tjmoutinho/Lactobacillus), a genome-scale metabolic model of Lactobacillus crispatus: 9 reactions and 9 genes.
The model file names no subsystems; reactions are grouped by the subsystem or pathway that their identifiers have in BiGG, VMH, KEGG or MetaCyc, so a group may be only a fragment of its pathway.

reaction | equation | compartment | EC | gene rule | PMID
(R)-Lactate:ferricytochrome-c 2-oxidoreductase | 2 Cytochrome c3+ + D-Lactate <=> Pyruvate + 2 H+ + 2 Cytochrome c2+ | cytosol | 1.1.2.4 | 47770__SBML_DOTJSBML_DOT__peg_._2187 | -
Pyruvate:oxygen 2-oxidoreductase (phosphorylating) | O2 + Phosphate + Pyruvate + H+ => CO2 + H2O2 + Acetylphosphate | cytosol | 1.2.3.3 | 47770__SBML_DOTJSBML_DOT__peg_._168 | -
ATP:pyruvate,water phosphotransferase | H2O + ATP + Pyruvate => Phosphate + AMP + Phosphoenolpyruvate + 3 H+ | cytosol | 2.7.9.2 | 47770__SBML_DOTJSBML_DOT__peg_._816 | -
phosphate:oxaloacetate carboxy-lyase (adding phosphate;phosphoenolpyruvate-forming) | Phosphate + Oxaloacetate + H+ <=> H2O + CO2 + Phosphoenolpyruvate | cytosol | 4.1.1.31 | 47770__SBML_DOTJSBML_DOT__peg_._1143 | -
(R)-Lactate:NAD+ oxidoreductase | NAD + D-Lactate <=> NADH + Pyruvate + H+ | cytosol | 1.1.1.28 | 47770__SBML_DOTJSBML_DOT__peg_._2187 or 47770__SBML_DOTJSBML_DOT__peg_._2187 | -
(S)-Lactate:ferricytochrome-c 2-oxidoreductase | 2 Cytochrome c3+ + L-Lactate <=> Pyruvate + 2 H+ + 2 Cytochrome c2+ | cytosol | 1.1.2.3 | 47770__SBML_DOTJSBML_DOT__peg_._1785 or 47770__SBML_DOTJSBML_DOT__peg_._1800 or 47770__SBML_DOTJSBML_DOT__peg_._681 | -
oxaloacetate carboxy-lyase (pyruvate-forming) | Oxaloacetate + H+ => CO2 + Pyruvate | cytosol | 1.1.1.38, 1.1.1.40, 4.1.1.112 | 47770__SBML_DOTJSBML_DOT__peg_._235 | -
(S)-lactate acetaldehyde-lyase (formate-forming) | L-Lactate <=> Formate + Acetaldehyde | cytosol | 4.1.2.36 | 47770__SBML_DOTJSBML_DOT__peg_._1746 | -
2-Oxopropanal:NADP+ oxidoreductase | H2O + NADP + 2-Oxopropanal => NADPH + Pyruvate + 2 H+ | cytosol | 1.2.1.49 | - | -

Subsystem: Pyruvate metabolism